Starch and sucrose metabolism in Escherichia coli KTE96
Subsystem of AGORA2 Escherichia coli KTE96, a genome-scale metabolic model of Escherichia coli KTE96, version 2.01. It holds 19 reactions and 13 genes.

- Maltose + maltotriose → D-glucose + Maltotetraose in the cytosol. Amylomaltase (maltotriose) (EC 2.4.1.25), encoded by A1WG_RS11485. MetaNetX MNXR94163.
- Water + alpha-Methyl-D-glucoside ⇌ D-glucose + methanol in the cytosol. beta-glucosidase (methyl-alpha-D-glucoside) (EC 3.2.1.21), encoded by A1WG_RS09835. MetaNetX MNXR94312.
- Water + beta-Methylglucoside ⇌ D-glucose + methanol in the cytosol. beta-glucosidase (EC 3.2.1.21), encoded by A1WG_RS09835. MetaNetX MNXR94313.
- Maltose + Maltotetraose → D-glucose + maltopentaose in the cytosol. Amylomaltase (maltotetraose) (EC 2.4.1.25), encoded by A1WG_RS11485. MetaNetX MNXR94164.
- Maltose + maltopentaose → D-glucose + Maltohexaose in the cytosol. Amylomaltase (maltopentaose) (EC 2.4.1.25), encoded by A1WG_RS11485. MetaNetX MNXR94165.
- Maltose + Maltohexaose → D-glucose + maltoheptaose in the cytosol. Amylomaltase (maltohexaose) (EC 2.4.1.25), encoded by A1WG_RS11485. MetaNetX MNXR94166.
- maltoheptaose + hydrogenphosphate ⇌ D-Glucose 1-phosphate + Maltohexaose in the cytosol. Maltodextrin phosphorylase (maltoheptaose) (EC 2.4.1.1), encoded by A1WG_RS11490. MetaNetX MNXR39736.
- maltopentaose + hydrogenphosphate ⇌ D-Glucose 1-phosphate + Maltotetraose in the cytosol. Maltodextrin phosphorylase (maltopentaose) (EC 2.4.1.1), encoded by A1WG_RS11490. MetaNetX MNXR83380.
- Maltohexaose + hydrogenphosphate ⇌ D-Glucose 1-phosphate + maltopentaose in the cytosol. Maltodextrin phosphorylase (maltohexaose) (EC 2.4.1.1), encoded by A1WG_RS11490. MetaNetX MNXR39735.
- cellobiose + Water → 2 D-glucose in the cytosol. 1,4-beta-D-Glucan glucohydrolase (EC 3.2.1.21), encoded by A1WG_RS09835. MetaNetX MNXR6106.
- ADP alpha-D-glucoside(2-) → ADP + Glycogen + proton in the cytosol. glycogen synthase (ADPGlc) (EC 2.4.1.21), encoded by A1WG_RS11590. MetaNetX MNXR80378.
- Glycogen + hydrogenphosphate → D-Glucose 1-phosphate in the cytosol. glycogen phosphorylase, encoded by A1WG_RS11490 or A1WG_RS11585. MetaNetX MNXR93939.
- Water + Maltose → 2 D-glucose in the cytosol. Alpha-Glucosidase (EC 3.2.1.20), encoded by A1WG_RS07145. KEGG R00028; MetaNetX MNXR101350.
- Acetyl-CoA + Maltose ⇌ Acetyl-maltose + Coenzyme A in the cytosol. maltose O-acetyltransferase (EC 2.3.1.79), encoded by A1WG_RS06870. MetaNetX MNXR3392.
- Water + UDPglucose → D-Glucose 1-phosphate + 2 proton + UMP in the cytosol. UDPglucose Pyrophosphohydrolase (EC 3.6.1.45, 3.6.1.8, 3.6.1.9), encoded by A1WG_RS06765. KEGG R00287; MetaNetX MNXR105070.
- Water + alpha,alpha-Trehalose 6-phosphate → D-Glucose 6-phosphate + D-glucose in the cytosol. trehalose-6-phosphate hydrolase (EC 3.2.1.93), encoded by A1WG_RS09750. MetaNetX MNXR93690.
- D-Glucose 6-phosphate + UDPglucose → proton + alpha,alpha-Trehalose 6-phosphate + UDP in the cytosol. alpha,alpha-trehalose-phosphate synthase (UDP-forming) (EC 2.4.1.15), encoded by A1WG_RS00465. MetaNetX MNXR69996.
- Water + alpha,alpha-Trehalose 6-phosphate → hydrogenphosphate + Trehalose in the cytosol. trehalose-phosphatase (EC 3.1.3.12), encoded by A1WG_RS00460. MetaNetX MNXR5121.
- Water + Trehalose → 2 D-glucose in the cytosol. Alpha, Alpha-Trehalase (EC 3.2.1.28), encoded by A1WG_RS00715 or A1WG_RS12045. KEGG R06103; MetaNetX MNXR95163.